One subsystem of Path2Models BMID000000140612, a genome-scale metabolic model of Rhodobacter sphaeroides (strain ATCC 17023 / 2.4.1 / NCIB 8253 / DSM 158): 2 reactions and 1 gene.
The model assigns no subsystems; reactions are grouped by the KEGG pathway of their KEGG reaction, so a group may be only a fragment of its pathway. Arrows are two-way because the pipeline did not curate directions.

reaction | equation | compartment | EC | gene rule | PMID
UDP-glucose:N-acylsphingosine D-glucosyltransferase | H(+) + UDP + beta-D-glucosyl-(1<->1)-ceramide <=> N-acylsphingosine + UDP-D-glucose(2-) | intracellular | 2.4.1.80 | RSP_2152 | -
D-Glucosyl-N-acylsphingosine glucohydrolase | H2O + beta-D-glucosyl-(1<->1)-ceramide <=> N-acylsphingosine + D-glucopyranose | intracellular | 3.2.1.45, 3.2.1.62 | RSP_2152 | -

Subsystem: Sphingolipid metabolism